One subsystem of EMBL GEMs Ochrobactrum anthropi ATCC 49188, a genome-scale metabolic model of Ochrobactrum anthropi ATCC 49188: 136 reactions and 110 genes.
The model file names no subsystems; reactions are grouped by the subsystem or pathway that their identifiers have in BiGG, VMH, KEGG or MetaCyc, so a group may be only a fragment of its pathway.

- Chorismate + L-Glutamine => 4-amino-4-deoxychorismate + L-Glutamate in the cytosol. 4-amino-4-deoxychorismate synthase (EC 2.6.1.85), encoded by WP_012093554.1.
- 4-amino-4-deoxychorismate => 4-Aminobenzoate + H+ + Pyruvate in the cytosol. 4-aminobenzoate synthase (EC 4.1.3.38), encoded by WP_012090840.1 or WP_012093554.1.
- 4-Aminobenzoate + 6-hydroxymethyl-dihydropterin pyrophosphate => Dihydropteroate + Diphosphate in the cytosol. Dihydropteroate synthase (EC 2.5.1.15), encoded by WP_012092017.1.
- ATP + Dihydropteroate + L-Glutamate => ADP + 7,8-Dihydrofolate + H+ + Phosphate in the cytosol. Dihydrofolate synthase (EC 6.3.2.17), encoded by WP_012092017.1 or WP_040129064.1.
- 7,8-Dihydrofolate + H+ + NADPH <=> NADP+ + 5,6,7,8-Tetrahydrofolate in the cytosol. Dihydrofolate reductase (EC 1.5.1.3), encoded by IR196_RS17255 [WP_010659762_1] or WP_036580704.1.
- ATP + L-Cysteine + L-Glutamate => ADP + Gamma-L-Glutamyl-L-cysteine + H+ + Phosphate in the cytosol. Gamma-glutamylcysteine synthetase (EC 6.3.2.2), no gene assigned.
- ATP + Gamma-L-Glutamyl-L-cysteine + Glycine => ADP + Reduced glutathione + H+ + Phosphate in the cytosol. Glutathione synthetase (EC 6.3.2.3), encoded by WP_012091021.1.
- Formaldehyde + Reduced glutathione <=> Hydroxymethylglutathione in the cytosol. Formaldehyde glutathione ligase (spontaneous) (EC 4.4.1.22), spontaneous (no gene).
- Hydroxymethylglutathione + NAD+ <=> S-Formylglutathione + H+ + NADH in the cytosol. Formaldehyde dehydrogenase (EC 1.1.1, 1.1.1.284), encoded by WP_011982356.1.
- S-Formylglutathione + H2O => Formate + Reduced glutathione + H+ in the cytosol. S-Formylglutathione hydralase (EC 3.1.2.12), encoded by WP_040129013.1.
- Oxidized glutathione + H+ + NADPH <=> 2 Reduced glutathione + NADP+ in the cytosol. Glutathione oxidoreductase (EC 1.8.1.7), encoded by WP_012092000.1.
- ATP + L-Glutamate + TRNA (Glu) => AMP + L-Glutamyl-tRNA(Glu) + Diphosphate in the cytosol. Glutamyl-tRNA synthetase (EC 6.1.1.24), encoded by WP_012091960.1 or WP_012092002.1.
- L-Glutamyl-tRNA(Glu) + H+ + NADPH => L-Glutamate 1-semialdehyde + NADP+ + TRNA (Glu) in the cytosol. Glutamyl-tRNA reductase (EC 1.2.1.70), no gene assigned.
- L-Glutamate 1-semialdehyde <=> 5-Amino-4-oxopentanoate in the cytosol. Glutamate-1-semialdehyde aminotransferase (EC 5.4.3.8), encoded by WP_012092814.1.
- 2 5-Amino-4-oxopentanoate => H+ + 2 H2O + Porphobilinogen in the cytosol. Porphobilinogen synthase (EC 4.2.1.24), encoded by hemB [WP_012092345_1].
- H2O + 4 Porphobilinogen => Hydroxymethylbilane + 4 Ammonium in the cytosol. Hydroxymethylbilane synthase (EC 4.3.1.8), encoded by WP_012091159.1.
- Hydroxymethylbilane => H2O + Uroporphyrinogen III in the cytosol. Uroporphyrinogen-III synthase (EC 4.2.1.75), encoded by WP_012091867.1.
- 2 S-Adenosyl-L-methionine + Uroporphyrinogen III => 2 S-Adenosyl-L-homocysteine + Dihydrosirohydrochlorin + H+ in the cytosol. Uroporphyrinogen methyltransferase (EC 2.1.1.107), encoded by WP_011982380.1 or WP_012091867.1.
- Dihydrosirohydrochlorin + NAD+ => H+ + NADH + Sirohydrochlorin in the cytosol. Sirohydrochlorin dehydrogenase (NAD) (EC 1.3.1.76), encoded by WP_011982380.1 or WP_012091867.1.
- Fe2+ + Sirohydrochlorin => 3 H+ + Siroheme in the cytosol. Sirohydrochlorin ferrochelatase (EC 4.99.1.4), encoded by WP_011982380.1 or WP_012091867.1.
- 4 H+ + Uroporphyrinogen III => 4 CO2 + Coproporphyrinogen III in the cytosol. Uroporphyrinogen decarboxylase (uroporphyrinogen III) (EC 4.1.1.37), encoded by hemE [WP_010657652_1].
- Coproporphyrinogen III + 2 H+ + O2 => 2 CO2 + 2 H2O + Protoporphyrinogen IX in the cytosol. Coproporphyrinogen oxidase (O2 required) (EC 1.3.3.3), encoded by WP_012091655.1.
- 1.5 O2 + Protoporphyrinogen IX => 3 H2O + Protoporphyrin in the cytosol. Protoporphyrinogen oxidase (aerobic) (EC 1.3.3.4), encoded by hemJ [WP_010657651_1].
- Fe2+ + Protoporphyrin => 2 H+ + Protoheme in the cytosol. Ferrochelatase (EC 4.99.1.1), encoded by WP_012093558.1.
- Farnesyl diphosphate + H2O + Protoheme => Heme O + Diphosphate in the cytosol. Heme O synthase (EC 2.5.1.-), encoded by WP_012090848.1.
- 2 S-Adenosyl-L-methionine + Coproporphyrinogen III => 2 CO2 + 2 5'-Deoxyadenosine + 2 L-Methionine + Protoporphyrinogen IX in the cytosol. Oxygen Independent coproporphyrinogen-III oxidase (EC 1.3.99.22), encoded by WP_011982377.1 or WP_012092415.1.
- 5'-Deoxyadenosine + H2O => 5'-deoxyribose + Adenine in the cytosol. 5'-deoxyadenosine nuclosidase, no gene assigned.
- L-Glutamate + 2-Oxo-3-hydroxy-4-phosphobutanoate <=> 2-Oxoglutarate + O-Phospho-4-hydroxy-L-threonine in the cytosol. O-Phospho-4-hydroxy-L-threonine:2-oxoglutarate aminotransferase (EC 2.6.1.52), no gene assigned.
- H2O + O-Phospho-4-hydroxy-L-threonine => 4-Hydroxy-L-threonine + Phosphate in the cytosol. 4-Hydroxy-L-threonine synthase (EC 4.2.3.1), encoded by WP_012090920.1 or WP_040129755.1.
- 4-Hydroxy-L-threonine + ATP => ADP + H+ + O-Phospho-4-hydroxy-L-threonine in the cytosol. 4-Hydroxy-L-threonine kinase (EC 2.7.1), no gene assigned.
- 1-deoxy-D-xylulose 5-phosphate + NAD+ + O-Phospho-4-hydroxy-L-threonine => CO2 + H+ + 2 H2O + NADH + Pyridoxine 5'-phosphate + Phosphate in the cytosol. Pyridoxine 5'-phosphate synthase, encoded by WP_012091801.1 and WP_041545222.1.
- O2 + Pyridoxine 5'-phosphate => Hydrogen peroxide + Pyridoxal 5'-phosphate in the cytosol. Pyridoxine 5'-phosphate oxidase (EC 1.4.3.5), encoded by pdxH [WP_029375899_1].
- D-Alanine + Pyridoxal 5'-phosphate => Pyridoxamine 5'-phosphate + Pyruvate in the cytosol. D-alanine transaminase, encoded by WP_012092341.1.
- H2O + Pyridoxamine 5'-phosphate => Phosphate + Pyridoxamine in the cytosol. Hypothetical enyme (EC 3.1.3.74), no gene assigned.
- ATP + Pyridoxamine => ADP + H+ + Pyridoxamine 5'-phosphate in the cytosol. Pyridoxamine kinase (EC 2.7.1.35), encoded by WP_012093462.1.
- H2O + O2 + Pyridoxamine 5'-phosphate => Hydrogen peroxide + Ammonium + Pyridoxal 5'-phosphate in the cytosol. Pyridoxamine 5'-phosphate oxidase (EC 1.4.3.5), encoded by pdxH [WP_029375899_1].
- L-Alanine + Pyridoxal 5'-phosphate => Pyridoxamine 5'-phosphate + Pyruvate in the cytosol. Alanine transaminase, encoded by WP_012092341.1.
- H2O + Pyridoxal 5'-phosphate => Phosphate + Pyridoxal in the cytosol. Pyridoxal 5-phosphate phosphatase (EC 3.1.3.74), encoded by WP_012093462.1.
- ATP + Pyridoxal => ADP + H+ + Pyridoxal 5'-phosphate in the cytosol. Pyridoxal kinase (EC 2.7.1.35), encoded by WP_012093462.1.
- H2O + Pyridoxine 5'-phosphate => Phosphate + Pyridoxine in the cytosol. Pyridoxine 5-phosphate phosphatase (EC 3.1.3.74), encoded by WP_012093462.1.
- ATP + Pyridoxine => ADP + H+ + Pyridoxine 5'-phosphate in the cytosol. Pyridoxine kinase (EC 2.7.1.35), encoded by WP_012093462.1.
- 2-Demethylmenaquinol 8 + S-Adenosyl-L-methionine => S-Adenosyl-L-homocysteine + H+ + Menaquinol 8 in the cytosol. S-adenosylmethione:2-demthylmenaquinole methyltransferase (menaquinone 8) (EC 2.1.1.163), encoded by ubiE [WP_010659383_1].
- L-Aspartate + Ubiquinone-8 => H+ + Iminoaspartate + Ubiquinol-8 in the cytosol. L-aspartate oxidase, encoded by WP_012090722.1.
- Dihydroxyacetone phosphate + Iminoaspartate => 2 H2O + Phosphate + Quinolinate in the cytosol. Quinolinate synthase (EC 2.5.1.72), encoded by WP_086000474.1.
- 2 H+ + 5-Phospho-alpha-D-ribose 1-diphosphate + Quinolinate => CO2 + Nicotinate D-ribonucleotide + Diphosphate in the cytosol. Nicotinate-nucleotide diphosphorylase (carboxylating) (EC 2.4.2.19), encoded by WP_012090723.1.
- L-Aspartate + Fumarate => H+ + Iminoaspartate + Succinate in the cytosol. L-aspartate oxidase (EC 1.5.99), encoded by WP_012090722.1.
- L-Aspartate + O2 => H+ + Hydrogen peroxide + Iminoaspartate in the cytosol. L-aspartate oxidase (EC 1.4.3.16), encoded by WP_012090722.1.
- L-Cysteine + Dethiobiotin => L-Alanine + Biotin + 2 H+ in the cytosol. Biotin synthase (ala-L producing), encoded by WP_011982573.1.
- Dethiobiotin + 2 Sulfur <=> Biotin + Hydrogen sulfide in the cytosol. Biotin synthase (EC 2.8.1.6), no gene assigned.
- S-Adenosyl-L-methionine + Dethiobiotin + Sulfur => Biotin + 5'-Deoxyadenosine + H+ + L-Methionine in the cytosol. Biotin synthase (EC 2.8.1.6), encoded by WP_011982573.1.
- GTP + H2O => Cyclic pyranopterin monophosphate + Diphosphate in the cytosol. Cyclic pyranopterin monophosphate synthase (EC 4.1.99.18), encoded by WP_012091963.1 and WP_036586788.1.
- Cyclic pyranopterin monophosphate + Cu2+ + 2 MoaD Protein with thiocarboxylate => 5 H+ + 2 MoaD Protein with carboxylate + Molybdopterin in the cytosol. Molybdopterin synthase, no gene assigned.
- ATP + H+ + MoaD Protein with carboxylate => MoaD Protein with bound AMP + Diphosphate in the cytosol. Molybdopterin synthase sulfurylase, no gene assigned.
- IscS with bound sulfur + MoaD Protein with bound AMP + NADH => AMP + IscS sulfur acceptor protein + MoaD Protein with thiocarboxylate + NAD+ in the cytosol. MoaD sulfuration (nadh, assumed), no gene assigned.
- L-Cysteine + IscS sulfur acceptor protein => L-Alanine + IscS with bound sulfur in the cytosol. ISC Cysteine desulfuration, encoded by WP_012092135.1.
- [2Fe-1S] desulfurated iron-sulfur cluster + IscS with bound sulfur + IscU scaffold protein => 4 H+ + IscS sulfur acceptor protein + IscU with bound [2Fe-2S] cluster in the cytosol. ISC [2Fe-2S] regeneration, encoded by WP_010660103.1 and WP_012092135.1.
- FADH2 + 2 Fe2+ + 2 IscS with bound sulfur + IscU with bound [2Fe-2S] cluster => FAD + 6 H+ + 2 IscS sulfur acceptor protein + IscU with two bound [2Fe-2S] clusters in the cytosol. ISC [2Fe-2S] Synthesis II, encoded by WP_010660103.1 and WP_012092135.1.
- FADH2 + 2 H+ + IscU with two bound [2Fe-2S] clusters => FAD + IscU with bound [4Fe-4S] cluster in the cytosol. ISC [4Fe-4S] Reduction, encoded by WP_010660103.1 and WP_012092135.1.
- 4 H+ + IscU with bound [4Fe-4S] cluster => [4Fe-4S] iron-sulfur cluster + IscU scaffold protein in the cytosol. ISC [4Fe-4S] Transfer, encoded by WP_010660103.1 and WP_012092135.1.
- [4Fe-4S] iron-sulfur cluster + 2 S-Adenosyl-L-methionine + H+ + NAD+ + Octanoate (protein bound) => [2Fe-2S] iron-sulfur cluster + 2 5'-Deoxyadenosine + 2 Fe2+ + Lipoate (protein bound) + 2 L-Methionine + NADH in the cytosol. Lipoate synthase, encoded by WP_012091976.1.
- [2Fe-2S] iron-sulfur cluster + S-Adenosyl-L-methionine + Dethiobiotin => [2Fe-1S] desulfurated iron-sulfur cluster + Biotin + 5'-Deoxyadenosine + H+ + L-Methionine in the cytosol. Biotin synthase, encoded by WP_011982573.1.
- [2Fe-1S] desulfurated iron-sulfur cluster + ATP + H2O + SufBCD scaffold complex + SufSE with bound sulfur => ADP + 5 H+ + Phosphate + SufBCD with bound [2Fe-2S] cluster + SufSE sulfur acceptor complex in the cytosol. SUF [2Fe-2S] regeneration, encoded by WP_012092130.1 and WP_012092131.1 and sufC [WP_012092132_1] and WP_012092133.1 and IR196_RS12800 [WP_012092456_1].
- 4 H+ + SufBCD with bound [2Fe-2S] cluster => [2Fe-2S] iron-sulfur cluster + SufBCD scaffold complex in the cytosol. SUF [2Fe-2S] Transfer, encoded by erpA [WP_006471759_1] and WP_012092131.1 and sufC [WP_012092132_1] and WP_012092133.1.
- L-Cysteine + SufSE sulfur acceptor complex => L-Alanine + SufSE with bound sulfur in the cytosol. SUF Cysteine desulfuration, encoded by WP_012092130.1 and IR196_RS12800 [WP_012092456_1].
- 4 H+ + IscU with bound [2Fe-2S] cluster => [2Fe-2S] iron-sulfur cluster + IscU scaffold protein in the cytosol. ISC [2Fe-2S] Transfer, encoded by WP_010660103.1 and WP_012092135.1.
- ATP + H+ + Molybdopterin => Adenylated molybdopterin + Diphosphate in the cytosol. Molybdopterin adenylyltransferase (EC 2.7.7.75), encoded by mog [WP_010658721_1].
- Molybdenum cofactor + Adenylated molybdopterin => AMP + Bis-molybdenum cofactor + Cu2+ in the cytosol. Bis-molybdenum cofactor synthase, encoded by WP_012091962.1.
- Bis-molybdenum cofactor + GTP + H+ => Bis-molybdopterin mono-guanine dinucleotide + Diphosphate in the cytosol. Bis-molybdopterin guanine dinucleotide synthase (single GDP), encoded by WP_012092114.1 or (WP_012092114.1 and WP_012092115.1).
- Bis-molybdopterin mono-guanine dinucleotide + GTP + H+ => Bis-molybdopterin guanine dinucleotide + Diphosphate in the cytosol. Bis-molybdopterin guanine dinucleotide synthase, encoded by WP_012092114.1 or (WP_012092114.1 and WP_012092115.1).
- 2 H+ + Molybdate + Adenylated molybdopterin => AMP + Cu2+ + H2O + Molybdenum cofactor in the cytosol. Molybdenum cofactor synthase, encoded by WP_012091962.1.
- D-Ribulose 5-phosphate => 3,4-dihydroxy-2-butanone 4-phosphate + Formate + H+ in the cytosol. 3,4-Dihydroxy-2-butanone-4-phosphate synthase (EC 4.1.99.12), encoded by ribB [WP_012090813_1].
- 4-(1-D-Ribitylamino)-5-aminouracil + 3,4-dihydroxy-2-butanone 4-phosphate => 6,7-Dimethyl-8-(1-D-ribityl)lumazine + 2 H2O + Phosphate in the cytosol. Riboflavin synthase (EC 2.5.1.78), encoded by IR196_RS13610 [WP_010661093_1] or WP_012093178.1.
- 2 6,7-Dimethyl-8-(1-D-ribityl)lumazine => 4-(1-D-Ribitylamino)-5-aminouracil + Riboflavin in the cytosol. Riboflavin synthase (EC 2.5.1.9), encoded by IR196_RS13605 [WP_010661092_1] or IR196_RS13610 [WP_010661093_1].
- ATP + Riboflavin => ADP + FMN + H+ in the cytosol. Riboflavin kinase (EC 2.7.1.26), encoded by WP_011982747.1.
- ATP + FMN + H+ => FAD + Diphosphate in the cytosol. FMN adenylyltransferase (EC 2.7.7.2), encoded by WP_011982747.1.
- FMN + H+ + NADH => Reduced FMN + NAD+ in the cytosol. FMN reductase (EC 1.5.1.42), encoded by WP_012091526.1 or WP_012093342.1.
- FMN + H+ + NADPH => Reduced FMN + NADP+ in the cytosol. FMN reductase (EC 1.5.1.39), encoded by WP_012093342.1.
- H+ + O-Succinylbenzoyl-CoA => 1,4-dihydroxy-2-napthoyl-CoA + H2O in the cytosol. 1,4-dihydroxy-2-napthoyl-CoA synthase, no gene assigned.
- 1,4-dihydroxy-2-napthoyl-CoA + H2O => CoA + 1,4-Dihydroxy-2-naphthoate + H+ in the cytosol. 1,4-dihydroxy-2-napthoyl-CoA thioesterase, encoded by WP_012091336.1.
- 1,4-Dihydroxy-2-naphthoate + All-trans-Octaprenyl diphosphate => 2-Demethylmenaquinone 8 + CO2 + H+ + Diphosphate in the cytosol. 1,4-dihydroxy-2-naphthoate octaprenyltransferase, no gene assigned.
- 2-Demethylmenaquinone 8 + S-Adenosyl-L-methionine => S-Adenosyl-L-homocysteine + H+ + Menaquinone 8 in the cytosol. S-adenosylmethione:2-demethylmenaquinone methyltransferase, encoded by ubiE [WP_010659383_1] or WP_012092963.1.
- L-Aspartate + Menaquinone 8 => H+ + Iminoaspartate + Menaquinol 8 in the cytosol. L-aspartate oxidase, encoded by WP_012090722.1.
- ATP + 1-deoxy-D-xylulose => ADP + 1-deoxy-D-xylulose 5-phosphate + H+ in the cytosol. 1-Deoxy-D-xylulose kinase (EC 2.7.1), encoded by WP_012092839.1.
- 1-deoxy-D-xylulose 5-phosphate + H+ + NADPH => 2-C-methyl-D-erythritol 4-phosphate + NADP+ in the cytosol. 1-deoxy-D-xylulose reductoisomerase (EC 1.1.1.267), no gene assigned.
- 2-C-methyl-D-erythritol 4-phosphate + CTP + H+ => 4-(cytidine 5'-diphospho)-2-C-methyl-D-erythritol + Diphosphate in the cytosol. 2-C-methyl-D-erythritol 4-phosphate cytidylyltransferase (EC 2.7.7.60), encoded by WP_012091979.1.
- 4-(cytidine 5'-diphospho)-2-C-methyl-D-erythritol + ATP => 2-phospho-4-(cytidine 5'-diphospho)-2-C-methyl-D-erythritol + ADP + H+ in the cytosol. 4-(cytidine 5'-diphospho)-2-C-methyl-D-erythritol kinase (EC 2.7.1.148), encoded by WP_040129823.1.
- 2-phospho-4-(cytidine 5'-diphospho)-2-C-methyl-D-erythritol => 2-C-methyl-D-erythritol 2,4-cyclodiphosphate + CMP in the cytosol. 2-C-methyl-D-erythritol 2,4-cyclodiphosphate synthase (EC 4.6.1.12), encoded by WP_012091979.1.
- 2-C-methyl-D-erythritol 2,4-cyclodiphosphate + NADH => 1-hydroxy-2-methyl-2-(E)-butenyl 4-diphosphate + H2O + NAD+ in the cytosol. 2C-methyl-D-erythritol 2,4 cyclodiphosphate dehydratase, encoded by ispG [WP_010661447_1].
- H+ + 1-hydroxy-2-methyl-2-(E)-butenyl 4-diphosphate + NADH => Dimethylallyl diphosphate + H2O + NAD+ in the cytosol. 1-hydroxy-2-methyl-2-(E)-butenyl 4-diphosphate reductase (dmpp) (EC 1.17.1.2), encoded by rpsA [WP_010657835_1] or WP_012090852.1.
- Dimethylallyl diphosphate + Isopentenyl diphosphate => Geranyl diphosphate + Diphosphate in the cytosol. Dimethylallyltranstransferase (EC 2.5.1.1), encoded by IR196_RS11970 [WP_010658340_1] or WP_012091277.1.
- Geranyl diphosphate + Isopentenyl diphosphate => Farnesyl diphosphate + Diphosphate in the cytosol. Geranyltranstransferase (EC 2.5.1.10), encoded by IR196_RS11970 [WP_010658340_1] or WP_012091277.1.
- Farnesyl diphosphate + 5 Isopentenyl diphosphate => All-trans-Octaprenyl diphosphate + 5 Diphosphate in the cytosol. Octaprenyl pyrophosphate synthase (EC 2.5.1.90), encoded by IR196_RS11970 [WP_010658340_1].
- 4-Hydroxybenzoate + All-trans-Octaprenyl diphosphate => 3-Octaprenyl-4-hydroxybenzoate + Diphosphate in the cytosol. Hydroxybenzoate octaprenyltransferase (EC 2.5.1.39), encoded by ubiA [WP_010658351_1].
- 3-Octaprenyl-4-hydroxybenzoate + H+ => 2-Octaprenylphenol + CO2 in the cytosol. Octaprenyl-hydroxybenzoate decarboxylase (EC 4.1.1.98), encoded by WP_011983075.1 or WP_011983076.1 or WP_012092561.1 or (WP_011983076.1 and WP_012092561.1).
- 2-Octaprenylphenol + 0.5 O2 => 2-Octaprenyl-6-hydroxyphenol in the cytosol. 2-Octaprenylphenol hydroxylase, encoded by WP_012091419.1.
- Farnesyl diphosphate + 8 Isopentenyl diphosphate => 8 Diphosphate + Undecaprenyl diphosphate in the cytosol. Undecaprenyl diphosphate synthase (EC 2.5.1, 2.5.1.31, 2.5.1.), encoded by IR196_RS16080 [WP_010659980_1].
- H+ + 1-hydroxy-2-methyl-2-(E)-butenyl 4-diphosphate + NADH => H2O + Isopentenyl diphosphate + NAD+ in the cytosol. 1-hydroxy-2-methyl-2-(E)-butenyl 4-diphosphate reductase (ipdp) (EC 1.17.1.2), encoded by rpsA [WP_010657835_1] or WP_012090852.1.
- D-Erythrose 4-phosphate + H2O + NAD+ <=> 4-Phospho-D-erythronate + 2 H+ + NADH in the cytosol. Erythrose 4-phosphate dehydrogenase (EC 1.2.1.72), encoded by gap [WP_010661401_1].
- 4-Phospho-D-erythronate + NAD+ <=> H+ + NADH + 2-Oxo-3-hydroxy-4-phosphobutanoate in the cytosol. Erythronate 4-phosphate (4per) dehydrogenase (EC 1.1.1.290), no gene assigned.
- FAD + H+ + NADH => FADH2 + NAD+ in the cytosol. FAD reductase (EC 1.5.1.45), encoded by IR196_RS16790 [WP_010659854_1] or WP_011982686.1.
- ATP + GDP => AMP + H+ + Guanosine 3',5'-bis(diphosphate) in the cytosol. GDP diphosphokinase (EC 2.7.6.5), encoded by WP_012092417.1.
- H2O + Guanosine 3',5'-bis(diphosphate) => GDP + Diphosphate in the cytosol. Guanosine-3',5'-bis(diphosphate) 3'-diphosphatase (EC 3.1.7.2), no gene assigned.
- Reduced glutathione + H2O => Cys-Gly + L-Glutamate in the periplasm. Glutathione hydralase (periplasmic) (EC 3.4.19, 3.4.19.13), encoded by WP_012093682.1.
- GTP + H2O => 2-Amino-4-hydroxy-6-(erythro-1,2,3-trihydroxypropyl)dihydropteridine triphosphate + Formate + H+ in the cytosol. GTP cyclohydrolase I (EC 3.5.4.16), encoded by folE [WP_006466810_1] or WP_012091934.1.
- 2-Amino-4-hydroxy-6-(erythro-1,2,3-trihydroxypropyl)dihydropteridine triphosphate + H2O => Dihydroneopterin monophosphate + H+ + Diphosphate in the cytosol. Dihydroneopterin triphosphate pyrophosphatase (EC 3.6.1.67), encoded by WP_012090680.1 or WP_012090749.1 or WP_012091198.1 or WP_012091231.1 or WP_040129327.1.
- Dihydroneopterin monophosphate + H2O => Dihydroneopterin + Phosphate in the cytosol. Dihydroneopterin monophosphate dephosphorylase (EC 3.6.1.-), encoded by WP_012090749.1 or WP_012091231.1 or WP_040129327.1.
- Dihydroneopterin <=> 6-hydroxymethyl dihydropterin + Glycolaldehyde in the cytosol. Dihydroneopterin aldolase reversible (EC 4.1.2.25), encoded by folB [WP_010660062_1] or fsa [WP_010661472_1].
- 6-hydroxymethyl dihydropterin + ATP => 6-hydroxymethyl-dihydropterin pyrophosphate + AMP + H+ in the cytosol. 6-hydroxymethyl-dihydropterin pyrophosphokinase (EC 2.7.6.3), encoded by WP_012092018.1.
- GTP + 3 H2O => 2,5-Diamino-6-(ribosylamino)-4-(3H)-pyrimidinone 5'-phosphate + Formate + 2 H+ + Diphosphate in the cytosol. GTP cyclohydrolase II (25drapp) (EC 3.5.4.25), encoded by ribB [WP_012090813_1].
- 2,5-Diamino-6-(ribosylamino)-4-(3H)-pyrimidinone 5'-phosphate + H+ + H2O => 5-Amino-6-(5'-phosphoribosylamino)uracil + Ammonium in the cytosol. Diaminohydroxyphosphoribosylaminopryrimidine deaminase (25drapp) (EC 3.5.4.26), encoded by WP_012092339.1.
- 5-Amino-6-(5'-phosphoribosylamino)uracil + H+ + NADPH => 5-Amino-6-(5'-phosphoribitylamino)uracil + NADP+ in the cytosol. 5-amino-6-(5-phosphoribosylamino)uracil reductase (EC 1.1.1.193), encoded by WP_012092339.1.
- 5-Amino-6-(5'-phosphoribitylamino)uracil + H2O => 4-(1-D-Ribitylamino)-5-aminouracil + Phosphate in the cytosol. Pyrimidine phosphatase (EC 3.1.3.-), no gene assigned.
- ATP + GTP => AMP + Guanosine 3'-diphosphate 5'-triphosphate + H+ in the cytosol. GTP diphosphokinase (EC 2.7.6.5), encoded by WP_012092417.1.
- Guanosine 3'-diphosphate 5'-triphosphate + H2O => H+ + Phosphate + Guanosine 3',5'-bis(diphosphate) in the cytosol. Guanosine-5'-triphosphate,3'-diphosphate diphosphatase (EC 3.6.1.40), no gene assigned.
- 4-Methyl-5-(2-hydroxyethyl)-thiazole + ATP => 4-Methyl-5-(2-phosphoethyl)-thiazole + ADP + H+ in the cytosol. Hydroxyethylthiazole kinase (EC 2.7.1.50), no gene assigned.
- 2-Methyl-4-amino-5-hydroxymethylpyrimidine diphosphate + 4-Methyl-5-(2-phosphoethyl)-thiazole + H+ => Diphosphate + Thiamin monophosphate in the cytosol. Thiamine-phosphate diphosphorylase (EC 2.5.1.3), encoded by WP_011982467.1.
- ATP + Thiamin monophosphate => ADP + Thiamine diphosphate in the cytosol. Thiamine-phosphate kinase (EC 2.7.4.16), no gene assigned.
- 4-Amino-5-hydroxymethyl-2-methylpyrimidine + ATP => 4-Amino-2-methyl-5-phosphomethylpyrimidine + ADP + H+ in the cytosol. Hydroxymethylpyrimidine kinase (ATP) (EC 2.7.1.49), encoded by WP_012093462.1 or WP_041545269.1.
- 4-Amino-2-methyl-5-phosphomethylpyrimidine + ATP => 2-Methyl-4-amino-5-hydroxymethylpyrimidine diphosphate + ADP in the cytosol. Phosphomethylpyrimidine kinase (EC 2.7.4.7), encoded by WP_041545269.1.
- H+ + Octanoyl-ACP (n-C8:0ACP) => Acyl carrier protein + Octanoate (protein bound) in the cytosol. Lipoyl(octanoyl) transferase, encoded by WP_012093039.1.
- 3-Methyl-2-oxobutanoate + H2O + 5,10-Methylenetetrahydrofolate => 2-Dehydropantoate + 5,6,7,8-Tetrahydrofolate in the cytosol. 3-methyl-2-oxobutanoate hydroxymethyltransferase (EC 2.1.2.11), encoded by WP_041544931.1.
- 2-Dehydropantoate + H+ + NADPH => NADP+ + (R)-Pantoate in the cytosol. 2-dehydropantoate 2-reductase (EC 1.1.1.169), encoded by ilvC [WP_010659781_1].
- Beta-Alanine + ATP + (R)-Pantoate => AMP + H+ + (R)-Pantothenate + Diphosphate in the cytosol. Pantothenate synthase (EC 6.3.2.1), encoded by WP_012090718.1.
- ATP + (R)-Pantothenate => D-4'-Phosphopantothenate + ADP + H+ in the cytosol. Pantothenate kinase (EC 2.7.1.33), encoded by coaA [WP_010657674_1].
- D-4'-Phosphopantothenate + CTP + L-Cysteine => N-((R)-4-Phosphopantothenoyl)-L-cysteine + CMP + H+ + Diphosphate in the cytosol. Phosphopantothenate-cysteine ligase (EC 6.3.2.5), encoded by WP_086000487.1.
- N-((R)-4-Phosphopantothenoyl)-L-cysteine + H+ => CO2 + Pantetheine 4'-phosphate in the cytosol. Phosphopantothenoylcysteine decarboxylase (EC 4.1.1.36), encoded by WP_086000487.1.
- ATP + H+ + Pantetheine 4'-phosphate => Dephospho-CoA + Diphosphate in the cytosol. Pantetheine-phosphate adenylyltransferase (EC 2.7.7.3), encoded by coaD [WP_012092071_1].
- ATP + Dephospho-CoA => ADP + CoA + H+ in the cytosol. Dephospho-CoA kinase (EC 2.7.1.24), encoded by WP_040130036.1.
- H2O + NAD+ => AMP + 2 H+ + NMN in the cytosol. NAD diphosphatase (EC 3.6.1.9), encoded by WP_012091758.1 or WP_040129042.1.
- ATP + H+ + NMN => NAD+ + Diphosphate in the cytosol. Nicotinamide-nucleotide adenylyltransferase (EC 2.7.7.18), encoded by WP_012091225.1.
- ATP + NAD+ => ADP + H+ + NADP+ in the cytosol. NAD kinase (EC 2.7.1.23), encoded by WP_012092129.1.
- H2O + NAD+ => ADPribose + H+ + Nicotinamide in the cytosol. NAD nucleosidase (EC 3.5.1.-), no gene assigned.
- H2O + Nicotinamide => Nicotinate + Ammonium in the cytosol. Nicotinamidase (EC 3.5.1.19), encoded by WP_011982908.1 or WP_012091720.1 or IR196_RS00780 [WP_012093597_1].
- ATP + H2O + Nicotinate + 5-Phospho-alpha-D-ribose 1-diphosphate => ADP + Nicotinate D-ribonucleotide + Phosphate + Diphosphate in the cytosol. Nicotinic acid mononucleotide pyrophosphorylase (EC 6.3.4.21), encoded by pncB [WP_010657961_1].
- ATP + Deamino-NAD+ + Ammonium => AMP + H+ + NAD+ + Diphosphate in the cytosol. NAD synthase (nh3) (EC 6.3.1.5), encoded by WP_012092001.1.
- H2O + NMN => Phosphate + N Ribosylnicotinamide C11H15N2O5 in the extracellular space. Nmn hydrolysis (EC 3.1.3.5), encoded by queD [WP_010657519_1].

Subsystem: Cofactor and Prosthetic Group Biosynthesis